Linoleic acid metabolism in Helicobacter pylori (strain Shi470)
Subsystem of Path2Models BMID000000141607, a genome-scale metabolic model of Helicobacter pylori (strain Shi470). It holds 1 reaction and 1 gene.
The model assigns no subsystems; reactions are grouped by the KEGG pathway of their KEGG reaction, so a group may be only a fragment of its pathway. Arrows are two-way because the pipeline did not curate directions.

1. Phosphatidylcholine 2-acylhydrolase, EC 3.1.1.4
   linoleate + 1-acylglycerophosphocholine <=> a 1,2-diacyl-sn-glycero-3-phosphocholine + H2O  (intracellular)
   Genes: HPSH_04420